One subsystem of Generated by homology with MetaCyc database (JunGeng/Microbiota-D3), a genome-scale metabolic model of an organism or community that the file does not name: 3 reactions and 2 genes.

1. dUTP diphosphatase;dUTP pyrophosphohydrolase;deoxyuridine 5'-triphosphate nucleotidohydrolase;deoxyuridine triphosphatase, EC 3.6.1.23, 3.6.1.9
   dUTP + H2O -> dUMP + diphosphate + H+  (system)
   Genes: WP_012743118.1
   Rhea 10249; KEGG R02100

2. dTDP kinase, EC 2.7.4.6
   ATP + dTDP -> ADP + dTTP  (system)
   Genes: WP_012741346.1
   Rhea 27683; KEGG R02093

3. dCDP kinase, EC 2.7.4.6
   ATP + dCDP -> ADP + dCTP  (system)
   Genes: WP_012741346.1
   Rhea 27679; KEGG R02326

Genes: WP_012743118.1, WP_012741346.1

Subsystem: pyrimidine deoxyribonucleotides de novo biosynthesis III